Phenylalanine metabolism in an organism or community that the file does not name
Subsystem of 435590.9.PATRIC.KEGGprot.bhi (csbl/cdifficile_diet_interactions), a genome-scale metabolic model of an organism or community that the file does not name. It holds 9 reactions and 17 genes.
The model file names no subsystems; reactions are grouped by the subsystem or pathway that their identifiers have in BiGG, VMH, KEGG or MetaCyc, so a group may be only a fragment of its pathway.
The model names genes by KEGG entries, such as bvu:BVU_3865. These are probably homologs, not this organism's own genes.

1. Phenylalanine Transaminase (rxn38254_c), EC 2.6.1.1, 2.6.1.5, 2.6.1.57
   Phenylpyruvate + L-Glutamate ⇌ L-Phenylalanine + 2-Oxoglutarate  (cytosol)
   Genes: bvu:BVU_3865 or bvu:BVU_0144 or bvu:BVU_2363 or metf:CFE53_03530

2. Caffeoyl-CoA O-methyltransferase (rxn33688_c), EC 2.1.1.104
   Caffeoyl-CoA + S-Adenosyl-L-methionine ⇌ Feruloyl-CoA + S-Adenosyl-homocysteine + H+  (cytosol)
   Genes: bvu:BVU_0875

3. 2-phenylacetamide amidohydrolase (rxn32389_c), EC 3.5.1.4
   2-Phenylacetamide + H2O + H+ ⇌ PACT + NH3  (cytosol)
   Genes: lagg:B0E33_10030 or vei:Veis_0353

4. Phenylacetate-Coa Ligase (rxn30045_c), EC 6.2.1.30
   ATP + CoA + PACT → PPi + AMP + 2 H+ + Phenylacetyl-CoA  (cytosol)
   Genes: bvu:BVU_1033 or dba:Dbac_1405 or bvu:BVU_1668 or bvu:BVU_2276 or dalk:DSCA_28400

5. Phenylacetyl-Coa:Oxygen Oxidoreductase (1,2-Epoxidizing) (rxn16679_c), EC 1.14.13.149
   NADPH + O2 + Phenylacetyl-CoA + H+ → NADP + 2-(1,2-Epoxy-1,2-dihydrophenyl)acetyl-CoA + H2O  (cytosol)
   Genes: rti:DC20_18155

6. R09840 (rxn16681_c), EC 3.1.2.-
   H2O + Phenylacetyl-CoA → 2-phenylacetate + CoA + H+  (cytosol)
   Genes: bvu:BVU_0330

7. 3-oxo-5,6-dehydrosuberyl-CoA thiolase (rxn38535_c), EC 2.3.1.16
   (5Z)-7-carboxy-3-oxohept-5-enoyl-CoA + CoA ⇌ 5-Carboxy-2-pentenoyl-CoA + Acetyl-CoA  (cytosol)
   Genes: aalg:AREALGSMS7_02917

8. 2-(1,2-Epoxy-1,2-Dihydrophenyl)Acetyl-Coa Isomerase (rxn16678_c), EC 5.3.3.18
   2-Oxepin-2(3H)-ylideneacetyl-CoA → 2-(1,2-Epoxy-1,2-dihydrophenyl)acetyl-CoA  (cytosol)
   Genes: aalg:AREALGSMS7_02917

9. 4-Hydroxy-2-Oxopentanoate Pyruvate-Lyase (Acetaldehyde-Forming) (rxn00540_c), EC 4.1.3.39
   Pyruvate + Acetaldehyde ⇌ 4-Hydroxy-2-oxovalerate  (cytosol)
   Genes: bvu:BVU_2661 or bvu:BVU_4036